Pathway: Riboflavin metabolism - Klebsiella pneumoniae Kp52.145
KEGG pathway kpnk00740
Organism: Klebsiella pneumoniae Kp52.145 (Prokaryotes > Bacteria > Enterobacteria > Klebsiella)
The steps and any description are KEGG's general ones. This genome's genes are matched to them by orthology.
Class: Metabolism > Metabolism of cofactors and vitamins

Riboflavin biosynthesis, plants and bacteria, GTP => riboflavin/FMN/FAD (module M00125, complete in this genome)
(1) GTP => 2,5-Diamino-6-(5-phospho-D-ribosylamino)pyrimidin-4(3H)-one. GTP + 4 H2O <=> Formate + 2,5-Diamino-6-(5-phospho-D-ribosylamino)pyrimidin-4(3H)-one + 2 Orthophosphate (R00425, EC 3.5.4.25). Catalysed by GTP cyclohydrolase II: ribA (BN49_2412).
(2) 2,5-Diamino-6-(5-phospho-D-ribosylamino)pyrimidin-4(3H)-one => 5-Amino-6-(5'-phosphoribosylamino)uracil. 2,5-Diamino-6-(5-phospho-D-ribosylamino)pyrimidin-4(3H)-one + H2O <=> 5-Amino-6-(5'-phosphoribosylamino)uracil + Ammonia (R03459, EC 3.5.4.26). Catalysed by diaminohydroxyphosphoribosylaminopyrimidine deaminase / 5-amino-6-(5-phosphoribosylamino)uracil reductase: ribD (BN49_1340).
(3) 5-Amino-6-(5'-phosphoribosylamino)uracil => 5-Amino-6-(5'-phospho-D-ribitylamino)uracil. 5-Amino-6-(5'-phospho-D-ribitylamino)uracil + NADP+ <=> 5-Amino-6-(5'-phosphoribosylamino)uracil + NADPH + H+ (R03458, EC 1.1.1.193). Catalysed by diaminohydroxyphosphoribosylaminopyrimidine deaminase / 5-amino-6-(5-phosphoribosylamino)uracil reductase: ribD.
(4) 5-Amino-6-(5'-phospho-D-ribitylamino)uracil => 5-Amino-6-(1-D-ribitylamino)uracil. 5-Amino-6-(5'-phospho-D-ribitylamino)uracil + H2O <=> 5-Amino-6-(1-D-ribitylamino)uracil + Orthophosphate (R07280, EC 3.1.3.104). Catalysed by FMN hydrolase / 5-amino-6-(5-phospho-D-ribitylamino)uracil phosphatase: unnamed protein product (BN49_1928); FMN hydrolase / 5-amino-6-(5-phospho-D-ribitylamino)uracil phosphatase: unnamed protein product (BN49_4552).
(5) New starting compound: D-Ribulose 5-phosphate => L-3,4-Dihydroxybutan-2-one 4-phosphate. D-Ribulose 5-phosphate <=> L-3,4-Dihydroxybutan-2-one 4-phosphate + Formate (R07281, EC 4.1.99.12). Catalysed by 3,4-dihydroxy 2-butanone 4-phosphate synthase: ribB (BN49_0654).
(6) 5-Amino-6-(1-D-ribitylamino)uracil + L-3,4-Dihydroxybutan-2-one 4-phosphate => 6,7-Dimethyl-8-(D-ribityl)lumazine. 5-Amino-6-(1-D-ribitylamino)uracil + L-3,4-Dihydroxybutan-2-one 4-phosphate <=> 6,7-Dimethyl-8-(D-ribityl)lumazine + 2 H2O + Orthophosphate (R04457, EC 2.5.1.78). Catalysed by 6,7-dimethyl-8-ribityllumazine synthase: ribH (BN49_1341).
(7) 6,7-Dimethyl-8-(D-ribityl)lumazine => Riboflavin. 2 6,7-Dimethyl-8-(D-ribityl)lumazine <=> Riboflavin + 5-Amino-6-(1-D-ribitylamino)uracil (R00066, EC 2.5.1.9). Catalysed by riboflavin synthase: ribE (BN49_3097).
(8) Riboflavin => FMN. ATP + Riboflavin <=> ADP + FMN (R00549, EC 2.7.1.26). Catalysed by riboflavin kinase / FMN adenylyltransferase: ribF (BN49_4321).
(9) FMN => FAD. ATP + FMN <=> Diphosphate + FAD (R00161, EC 2.7.7.2). Catalysed by riboflavin kinase / FMN adenylyltransferase: ribF.

Further reactions
- FMN => Riboflavin. FMN + H2O <=> Riboflavin + Orthophosphate (R00548, EC 3.1.3.102, 3.1.3.2). Catalysed by 4-phytase / acid phosphatase: unnamed protein product (BN49_1685), appA (BN49_4737); acid phosphatase (class B): aphA (BN49_4990); acid phosphatase (class A): phoN (BN49_2340); FMN hydrolase / 5-amino-6-(5-phospho-D-ribitylamino)uracil phosphatase: unnamed protein product; FMN hydrolase / 5-amino-6-(5-phospho-D-ribitylamino)uracil phosphatase: unnamed protein product.
- Riboflavin => Reduced riboflavin. Reduced riboflavin + NADP+ <=> Riboflavin + NADPH + H+ (R05707, EC 1.5.1.41). Catalysed by NAD(P)H-flavin reductase: fre (BN49_4501).
- FMN => Reduced FMN. Reduced FMN + NAD+ <=> FMN + NADH + H+ (R05705, EC 1.5.1.36, 1.5.1.41). Catalysed by flavin reductase (NADH): hpaC (BN49_4415); NAD(P)H-flavin reductase: fre.
- Dimethylallyl phosphate + Reduced FMN => Prenylated FMNH2. Dimethylallyl phosphate + Reduced FMN <=> Prenylated FMNH2 + Orthophosphate (R11225, EC 2.5.1.129). Catalysed by flavin prenyltransferase: pad1 (BN49_1028), ubiX (BN49_3918).
- FMN => Reduced FMN. Reduced FMN + NADP+ <=> FMN + NADPH + H+ (R05706, EC 1.5.1.38). Catalysed by FMN reductase: ssuE (BN49_2068).
- Riboflavin => Reduced riboflavin. Reduced riboflavin + NAD+ <=> Riboflavin + NADH + H+ (R09750, EC 1.5.1.36, 1.5.1.41). Catalysed by flavin reductase (NADH): hpaC; NAD(P)H-flavin reductase: fre.
- FAD => FADH2. FADH2 + NAD+ <=> FAD + NADH + H+ (R09748, EC 1.5.1.36). Catalysed by flavin reductase (NADH): hpaC.
- Dimethylallyl diphosphate => Dimethylallyl phosphate. Dimethylallyl diphosphate + H2O <=> Dimethylallyl phosphate + Orthophosphate (R12896, EC 3.6.1.-). Catalysed by ADP-ribose diphosphatase: unnamed protein product (BN49_0080), yqiE (BN49_0660); phosphatase NudJ: unnamed protein product (BN49_2231).
- Prenol => Dimethylallyl phosphate. Prenol + ATP <=> Dimethylallyl phosphate + ADP (R12897, EC 2.7.1.-). Catalysed by hydroxyethylthiazole kinase: thiM (BN49_3768).

Compounds on the reference map, across all species
FAD; GTP; FMN; D-Ribulose 5-phosphate; Dimethylallyl diphosphate; Riboflavin; Ribitol; Reduced riboflavin; 5-Amino-6-(5'-phosphoribosylamino)uracil; 2,5-Diamino-6-(5-phospho-D-ribosylamino)pyrimidin-4(3H)-one; FADH2; Prenol; Lumichrome; Reduced FMN; Dimethylbenzimidazole; 6,7-Dimethyl-8-(D-ribityl)lumazine; 5-Amino-6-(5'-phospho-D-ribitylamino)uracil; 5-Amino-6-(1-D-ribitylamino)uracil; 7-Hydroxy-6-methyl-8-ribityllumazine; L-3,4-Dihydroxybutan-2-one 4-phosphate; 2-Amino-5-formylamino-6-(5-phospho-D-ribosylamino)pyrimidin-4(3H)-one; 2,5-Diamino-6-(5-phospho-D-ribitylamino)pyrimidin-4(3H)-one; Dimethylallyl phosphate; Prenylated FMNH2

Modules complete in this genome
- Riboflavin biosynthesis, plants and bacteria, GTP => riboflavin/FMN/FAD (M00125)

Related pathways
- Pentose phosphate pathway; Pentose and glucuronate interconversions; Purine metabolism; Porphyrin metabolism; Terpenoid backbone biosynthesis
